# Cardiolipin Biosynthesis CL(18:4(6Z,9Z,12Z,15Z)/16:0/18:2(9Z,12Z)/20:2(11Z,14Z)) (SMP0219123)

Organism: Homo sapiens
Category: Metabolite Pathway / Metabolic

## Description
Cardiolipin (CL) is an important component of the inner mitochondrial membrane where it constitutes about 20% of the total lipid composition. It is essential for the optimal function of numerous enzymes that are involved in mitochondrial energy metabolism (Wikipedia). Cardiolipin biosynthesis occurs mainly in the mitochondria, but there also exists an alternative synthesis route for CDP-diacylglycerol that takes place in the endoplasmic reticulum. This second route may supplement this pathway. All membrane-localized enzymes are coloured dark green in the image. First, dihydroxyacetone phosphate (or glycerone phosphate) from glycolysis is used by the cytosolic enzyme glycerol-3-phosphate dehydrogenase [NAD(+)] to synthesize sn-glycerol 3-phosphate. Second, the mitochondrial outer membrane enzyme glycerol-3-phosphate acyltransferase esterifies an acyl-group to the sn-1 position of sn-glycerol 3-phosphate to form 1-acyl-sn-glycerol 3-phosphate (lysophosphatidic acid or LPA). Third, the enzyme 1-acyl-sn-glycerol-3-phosphate acyltransferase converts LPA into phosphatidic acid (PA or 1,2-diacyl-sn-glycerol 3-phosphate) by esterifying an acyl-group to the sn-2 position of the glycerol backbone. PA is then transferred to the inner mitochondrial membrane to continue cardiolipin synthesis. Fourth, magnesium-dependent phosphatidate cytidylyltransferase catalyzes the conversion of PA into CDP-diacylglycerol. Fifth, CDP-diacylglycerol--glycerol-3-phosphate 3-phosphatidyltransferase synthesizes phosphatidylglycerophosphate (PGP). Sixth, phosphatidylglycerophosphatase and protein-tyrosine phosphatase dephosphorylates PGP to form phosphatidylglycerol (PG). Last, cardiolipin synthase catalyzes the synthesis of cardiolipin by transferring a phosphatidyl group from a second CDP-diacylglycerol to PG. It requires a divalent metal cation cofactor.

## Reactions among these elements
1. Dihydroxyacetone phosphate + NADH => Glycerol 3-phosphate + NAD; enzyme: Glycerol-3-phosphate dehydrogenase [NAD(+)], cytoplasmic (GPD1)
2. Stearidonoyl-CoA + Glycerol 3-phosphate => Coenzyme A + LysoPA(18:4(6Z,9Z,12Z,15Z)/0:0); enzyme: Glycerol-3-phosphate acyltransferase (GPAM)

## Proteins
Glycerol-3-phosphate dehydrogenase [NAD(+)], cytoplasmic (GPD1, P21695); 1-Acyl-sn-glycerol-3-phosphate acyltransferase epsilon (AGPAT5, Q9NUQ2); Phosphatidate cytidylyltransferase 2 (CDS2, O95674); CDP-diacylglycerol--glycerol-3-phosphate 3-phosphatidyltransferase, mitochondrial (PGS1, Q32NB8); Phosphatidylglycerophosphatase and protein-tyrosine phosphatase 1 (PTPMT1, Q8WUK0); Cardiolipin synthase (CRLS1, Q9UJA2); Glycerol-3-phosphate acyltransferase

## Genes in the diagram
GPAM

## Metabolites
Coenzyme A; Cytidine monophosphate; Cytidine triphosphate; Dihydroxyacetone phosphate; Glycerol 3-phosphate; Hydrogen Ion; LysoPA(18:4(6Z,9Z,12Z,15Z)/0:0); NAD; NADH; PA(18:4(6Z,9Z,12Z,15Z)/16:0); PG(16:0/16:0); Phosphate; Pyrophosphate; Stearidonoyl-CoA; Water

## References
PMID 16678169, PMID 21173190, PMID 22409430, PMID 18238778, PMID 16460752, PMID 24549054, PMID 7772607, PMID 14702039, PMID 17974005